A KEGG organism pathway
Organism: Salmonella enterica subsp. enterica serovar Typhimurium ST4/74 (Prokaryotes > Bacteria > Enterobacteria > Salmonella)
Projected from a reference pathway through KEGG orthologs, so not all of it need apply to this organism.

## Interactions and regulation (reference wiring, genes placed by orthology)
  nifS activates sseA.
  nifS activates yhhP.
  yhhP activates yheN.
  yheN activates yheM and STM474_1076 [tusE].
  STM474_1076 [tusE] activates mnma by binding.
  moaD binds moeB.
  moaD activates moaE.
  nifS activates moeB.
  yheL activates yheM.
  nifS activates thiI.
  thiI binds thiF.
  thiS activates thiF.

## Genes
  nifS (STM474_2647): cysteine desulfurase [K04487; EC 2.8.1.7]
  sseA (STM474_2635): 3-mercaptopyruvate sulfurtransferase [K01011; EC 2.8.1.1, 2.8.1.2]
  yhhP (STM474_3745): sulfur transfer protein SirA [K04085; EC 2.8.1.-]
  yheL (STM474_3615): tRNA 2-thiouridine synthesizing protein B [K07237]
  yheM (STM474_3616): sulfur relay protein TusC [K07236]
  yheN (STM474_3617): sulfur transfer complex subunit TusD [K07235; EC 2.8.1.-]
  STM474_1076: sulfur transfer protein TusE [K11179; EC 2.8.1.-]
  mnma (STM474_1232): tRNA-specific 2-thiouridylase mnmA [K00566; EC 2.8.1.13]
  moaE (STM474_0831): molybdopterin synthase large subunit [K03635; EC 2.8.1.12]
  moaA (STM474_0827): molybdenum cofactor biosynthesis protein A [K03639; EC 4.1.99.22]
  moaD (STM474_0830): molybdopterin synthase small subunit [K03636]
  moeB (STM474_0870): molybdopterin biosynthesis protein MoeB [K21029; EC 2.7.7.80]
  moaC (STM474_0829): molybdenum cofactor biosynthesis protein C [K03637; EC 4.6.1.17]
  mogA (STM474_0008): molybdenum cofactor biosynthesis protein [K03831; EC 2.7.7.75]
  moaB (STM474_0828): molybdenum cofactor biosynthesis protein B [K03638; EC 2.7.7.75]
  thiI (STM474_0445): thiamine biosynthesis protein ThiI [K03151; EC 2.8.1.4]
  thiS (STM474_4347): sulfur carrier protein ThiS [K03154]
  thiF (STM474_4348): thiamine biosynthesis protein ThiF [K03148; EC 2.7.7.73]

The pathway described above: Sulfur relay system - Salmonella enterica subsp. enterica serovar Typhimurium ST4/74
KEGG pathway seb04122
Class: Genetic Information Processing > Folding, sorting and degradation
